One subsystem of ec042 (PaulineGHG/aucomana), a genome-scale metabolic model of an organism or community that the file does not name: 4 reactions and 5 genes.

reaction | equation | compartment | EC | gene rule | PMID
3-methyl-2-oxobutanoate hydroxymethyltransferase | a 5,10-methylenetetrahydrofolate + H2O + 3-methyl-2-oxobutanoate <-> 2-dehydropantoate + a tetrahydrofolate | cytosol | - | EC042_0135 | -
2-dehydropantoate 2-reductase | H+ + 2-dehydropantoate + NADPH -> (R)-pantoate + NADP+ | cytosol | - | EC042_0463 | -
pantoate--beta-alanine ligase | β-alanine + ATP + (R)-pantoate -> H+ + (R)-pantothenate + diphosphate + AMP | cytosol | - | EC042_0134 | -
pantothenate kinase | (R)-pantothenate + ATP -> H+ + (R)-4'-phosphopantothenate + ADP | cytosol | - | (EC042_3137) or (EC042_4346) | -

Genes: EC042_0463, EC042_0135, EC042_0134, EC042_3137, EC042_4346

Subsystem: phosphopantothenate biosynthesis I